One subsystem of AGORA2 Bacillus cereus BAG3X2 1, a genome-scale metabolic model of Bacillus cereus BAG3X2 1, version 2.01: 77 reactions and 81 genes.

1. 2,3-Cyclic UMP 3-nucleotidohydrolase, EC 3.1.4.16
   2,3-cyclic UMP(1-) + H2O -> 3-UMP(2-) + H+  (cytosol)
   Genes: WP_033658336.1 or IE3_RS14435 or IE3_RS28240 or WP_001171065.1

2. 2,3-Cyclic CMP 3-nucleotidohydrolase, EC 3.1.4.16
   2,3-Cyclic CMP + H2O -> 3-cmp + H+  (cytosol)
   Genes: WP_033658336.1 or IE3_RS14435 or IE3_RS28240 or WP_001171065.1

3. 2,3-Cyclic AMP 3-nucleotidohydrolase, EC 3.1.4.16
   2,3-Cyclic AMP + H2O -> 3-AMP(2-) + H+  (cytosol)
   Genes: WP_033658336.1 or IE3_RS14435 or IE3_RS28240 or WP_001171065.1

4. 2,3-Cyclic GMP 3-nucleotidohydrolase, EC 3.1.4.16
   2,3-Cyclic GMP + H2O -> 3-GMP + H+  (cytosol)
   Genes: WP_033658336.1 or IE3_RS14435 or WP_001171065.1 or IE3_RS28240

5. Adenylate Kinase, EC 2.7.4.3
   AMP + ATP <-> 2 ADP  (cytosol)
   Genes: 1053183.3.5235_17.peg

6. adenylate kinase (Inorganic triphosphate), EC 2.7.4.3
   AMP + triphosphate(5-) <-> ADP + Diphosphate  (cytosol)
   Genes: IE3_RS26035 or WP_001048996.1

7. Adentylate Kinase (GTP), EC 2.7.4.10, 2.7.4.4
   AMP + GTP <-> ADP + GDP  (cytosol)
   Genes: 1053183.3.5235_17.peg

8. Adenylate Cyclase, EC 4.6.1.1
   ATP -> 3,5-cyclic AMP(1-) + Diphosphate  (cytosol)
   Genes: IE3_RS21100 or IE3_RS21100

9. ADPribose Diphosphatase, EC 3.6.1.13
   ADPribose + H2O -> AMP + 2 H+ + alpha-D-Ribose 5-phosphate  (cytosol)
   Genes: IE3_RS07420 or WP_000067050.1 or WP_000216912.1

10. 3, 5-Bisphosphate Nucleotidase, EC 3.1.3.7, 3.1.3.97
   H2O + adenosine 3,5-bismonophosphate(4-) -> AMP + phosphate  (cytosol)

11. ATPcytidine 5-Phosphotransferase, EC 2.7.1.213, 2.7.1.48
   ATP + Cytidine -> ADP + CMP + H+  (cytosol)
   Genes: IE3_RS05985 or (IE3_RS12140 or WP_000537077.1 or IE3_RS12380 or WP_000106066.1 or WP_001080576.1)

12. cytidine kinase (GTP), EC 2.7.1.213, 2.7.1.48
   Cytidine + GTP -> CMP + GDP + H+  (cytosol)
   Genes: IE3_RS05985 or (WP_001080576.1 or WP_000106066.1 or WP_000537077.1 or IE3_RS12140 or IE3_RS12380)

13. Cytidylate Kinase (CMP), EC 2.7.4.14, 2.7.4.25
   ATP + CMP <-> ADP + CDP  (cytosol)
   Genes: IE3_RS19620 or WP_000361260.1

14. adenylate kinase (CTP)
   AMP + CTP <-> ADP + CDP  (cytosol)
   Genes: 1053183.3.5235_17.peg

15. Nucleoside-Diphosphate Kinase (ATP:CDP), EC 2.7.4.6
   ATP + CDP <-> ADP + CTP  (cytosol)
   Genes: IE3_RS19530 or WP_000415879.1

16. ribonucleoside-triphosphate reductase (CTP), EC 1.17.4.2
   CTP + Reduced thioredoxin -> dCTP + H2O + Oxidized thioredoxin  (cytosol)
   Genes: IE3_RS10025 or WP_000917712.1

17. adenylate kinase (dCTP)
   AMP + dCTP <-> ADP + dCDP  (cytosol)
   Genes: 1053183.3.5235_17.peg

18. Cytidylate Kinase (dCMP), EC 2.7.4.13, 2.7.4.14, 2.7.4.25
   ATP + dCMP <-> ADP + dCDP  (cytosol)
   Genes: WP_000361260.1 or IE3_RS19620

19. Nucleoside-Diphosphate Kinase (ATP:dCDP), EC 2.7.4.6
   ATP + dCDP <-> ADP + dCTP  (cytosol)
   Genes: IE3_RS19530 or WP_000415879.1

20. Ribonucleoside-Diphosphate Reductase (CDP), EC 1.17.4.1
   CDP + Reduced thioredoxin -> dCDP + H2O + Oxidized thioredoxin  (cytosol)
   Genes: IE3_RS20360 and IE3_RS20375 and unknown gene

21. Deoxyuridine Kinase (ATP:Deoxyuridine), EC 2.7.1.145, 2.7.1.21
   ATP + Deoxyuridine -> ADP + dUMP + H+  (cytosol)
   Genes: (IE3_RS01205 or WP_000281088.1) or WP_000380514.1

22. Thymidylate Synthase, EC 2.1.1.45
   dUMP + 5,10-Methylenetetrahydrofolate -> 7,8-Dihydrofolate + dTMP  (cytosol)
   Genes: 1053183.3.3289_20.peg

23. DTMP Kinase, EC 2.7.4.12, 2.7.4.13, 2.7.4.9
   ATP + dTMP -> ADP + dTDP  (cytosol)
   Genes: IE3_RS00250 or WP_000677222.1

24. adenylate kinase (dTTP)
   AMP + dTTP <-> ADP + dTDP  (cytosol)
   Genes: 1053183.3.5235_17.peg

25. Nucleoside-Diphosphate Kinase (ATP:dTDP), EC 2.7.4.6
   ATP + dTDP <-> ADP + dTTP  (cytosol)
   Genes: IE3_RS19530 or WP_000415879.1

26. ATP:dUMP Phosphotransferase, EC 3.2.1.18
   ATP + dUMP <-> ADP + dUDP  (cytosol)
   Genes: (WP_033656620.1 or IE3_RS08560) or WP_000677222.1

27. adenylate kinase (dUTP)
   AMP + dUTP <-> ADP + dUDP  (cytosol)
   Genes: 1053183.3.5235_17.peg

28. Nucleoside-Diphosphate Kinase (ATP:dUDP), EC 2.7.4.6
   ATP + dUDP <-> ADP + dUTP  (cytosol)
   Genes: IE3_RS19530 or WP_000415879.1

29. Deoxyuridine Phosphorylase, EC 2.4.2.1, 2.4.2.2, 2.4.2.3, 2.4.2.4
   Deoxyuridine + phosphate <-> 2-Deoxy-D-ribose 1-phosphate + uracil  (cytosol)
   Genes: (IE3_RS03130 or IE3_RS07460 or IE3_RS19785) or (IE3_RS07465 or WP_001243088.1 or WP_002100098.1 or IE3_RS17920) or (WP_000110707.1 or WP_001078440.1)

30. Inosine hydrolase, EC 3.2.2.8
   H2O + Inosine -> Hypoxanthine + D-ribose  (cytosol)
   Genes: (IE3_RS11855 or IE3_RS12945 or IE3_RS15500 or IE3_RS14010 or WP_001233426.1 or IE3_RS10255 or IE3_RS27645 or WP_000039655.1 or IE3_RS17965 or IE3_RS02310) or WP_001114501.1

31. Hypoxanthine:Oxygen Oxidoreductase, EC 1.17.3.2
   H2O + Hypoxanthine + O2 -> Hydrogen peroxide + Xanthine  (cytosol)
   Genes: WP_000917712.1

32. Purine-Nucleoside Phosphorylase (Xanthosine), EC 2.4.2.-, 2.4.2.1
   phosphate + xanthosine <-> alpha-D-Ribose 1-phosphate + Xanthine  (cytosol)
   Genes: (IE3_RS07460 or IE3_RS19785 or IE3_RS03130) or (WP_001078440.1 or WP_000110707.1)

33. Purine-Nucleoside Phosphorylase (Adenosine), EC 2.4.2.1
   Adenosine + phosphate <-> Adenine + alpha-D-Ribose 1-phosphate  (cytosol)
   Genes: (IE3_RS03130 or IE3_RS19785 or IE3_RS07460) or (WP_000110707.1 or WP_001078440.1)

34. adenine deaminase, EC 3.5.4.2
   Adenine + H2O + H+ -> Hypoxanthine + Ammonium  (cytosol)
   Genes: IE3_RS12315 or WP_000531415.1

35. Nucleoside-Diphosphate Kinase (ATP:GDP), EC 2.7.4.6
   ATP + GDP <-> ADP + GTP  (cytosol)
   Genes: IE3_RS19530 or WP_000415879.1

36. Nucleoside-Diphosphate Kinase (ATP:DIDP), EC 2.7.4.6
   ATP + dIDP <-> ADP + dITP(4-)  (cytosol)
   Genes: WP_000415879.1

37. Nucleoside-Diphosphate Kinase (ATP:UDP), EC 2.7.4.6
   ATP + UDP <-> ADP + UTP  (cytosol)
   Genes: 1053183.3.3957_16.peg

38. CTP Synthase (NH3), EC 6.3.4.2
   ATP + Ammonium + UTP -> ADP + CTP + 2 H+ + phosphate  (cytosol)
   Genes: (WP_000853605.1 or IE3_RS01165) or (IE3_RS04775 or WP_000412335.1)

39. UTPcytidine 5-phosphotransferase, EC 2.7.1.48
   Cytidine + UTP -> CMP + H+ + UDP  (cytosol)
   Genes: IE3_RS05985 or (WP_000537077.1 or IE3_RS12140 or IE3_RS12380 or WP_000106066.1 or WP_001080576.1)

40. ribonucleoside-triphosphate reductase (UTP), EC 1.17.4.2
   Reduced thioredoxin + UTP -> dUTP + H2O + Oxidized thioredoxin  (cytosol)
   Genes: IE3_RS10025 or WP_000917712.1

41. Uridine triphosphate:AMP phosphotransferase, EC 2.7.4.10
   AMP + UTP <-> ADP + UDP  (cytosol)
   Genes: 1053183.3.5235_17.peg

42. ATP:nucleoside-phosphate phosphotransferase
   ATP + Nucleoside phosphate <-> ADP + Nucleoside diphosphate  (cytosol)
   Genes: IE3_RS08560 or WP_033656620.1

43. NTP phosphohydrolase
   H2O + Nucleoside triphosphate <-> H+ + Nucleoside diphosphate + phosphate  (cytosol)
   Genes: WP_000815922.1

44. 5-Nucleotidase (AMP), EC 3.1.3.5
   AMP + H2O -> Adenosine + phosphate  (cytosol)
   Genes: IE3_RS27350 or IE3_RS07390 or IE3_RS16810

45. Adenosine Kinase, EC 2.7.1.20, 2.7.1.74
   Adenosine + ATP -> ADP + AMP + H+  (cytosol)
   Genes: WP_000219279.1 or WP_000363042.1 or IE3_RS05025

46. Ribonucleoside-Diphosphate Reductase (ADP), EC 1.17.4.1
   ADP + Reduced thioredoxin -> dADP + H2O + Oxidized thioredoxin  (cytosol)
   Genes: IE3_RS20375 and unknown gene and IE3_RS20360

47. adenylate kinase (dATP)
   AMP + dATP <-> ADP + dADP  (cytosol)
   Genes: 1053183.3.5235_17.peg

48. guanylate kinase (GMPdATP), EC 2.7.4.8
   dATP + GMP <-> dADP + GDP  (cytosol)
   Genes: IE3_RS08560 or WP_033656620.1

49. Nucleoside-Diphosphate Kinase (ATP:dADP), EC 2.7.4.6
   ATP + dADP <-> ADP + dATP  (cytosol)
   Genes: IE3_RS19530 or WP_000415879.1

50. ATP:AMP Phosphotransferase Ec:2.7.4.11
   ATP + dAMP(2-) <-> ADP + dADP  (cytosol)
   Genes: WP_001048996.1 or IE3_RS26035

51. Ribonucleoside-Diphosphate Reductase (GDP), EC 1.17.4.1
   GDP + Reduced thioredoxin -> dGDP + H2O + Oxidized thioredoxin  (cytosol)
   Genes: IE3_RS20375 and unknown gene and IE3_RS20360

52. adenylate kinase (dGTP)
   AMP + dGTP <-> ADP + dGDP  (cytosol)
   Genes: 1053183.3.5235_17.peg

53. Deoxyguanylate Kinase (dGMP:ATP), EC 2.7.4.12, 2.7.4.13, 2.7.4.8
   ATP + dGMP <-> ADP + dGDP  (cytosol)
   Genes: (IE3_RS08560 or WP_033656620.1) or (IE3_RS08560 or WP_033656620.1)

54. Nucleoside-Diphosphate Kinase (ATP:dGDP), EC 2.7.4.6
   ATP + dGDP <-> ADP + dGTP  (cytosol)
   Genes: IE3_RS19530 or WP_000415879.1

55. Ribonucleoside-Diphosphate Reductase (UDP), EC 1.17.4.1
   Reduced thioredoxin + UDP -> dUDP + H2O + Oxidized thioredoxin  (cytosol)
   Genes: IE3_RS20360 and unknown gene and IE3_RS20375

56. ribonucleoside-triphosphate reductase (ATP), EC 1.17.4.2
   ATP + Reduced thioredoxin -> dATP + H2O + Oxidized thioredoxin  (cytosol)
   Genes: IE3_RS10025 or WP_000917712.1

57. ribonucleoside-triphosphate reductase (GTP), EC 1.17.4.2
   GTP + Reduced thioredoxin -> dGTP + H2O + Oxidized thioredoxin  (cytosol)
   Genes: IE3_RS10025 or WP_000917712.1

58. Sulfate Adenylyltransferase, EC 2.7.7.4
   ATP + H+ + sulfate -> 5-adenylyl sulfate(2-) + Diphosphate  (cytosol)
   Genes: 1053183.3.4698_11.peg or 1053183.3.4700_4.peg

59. Adenylyl-Sulfate Kinase, EC 2.7.1.25
   5-adenylyl sulfate(2-) + ATP -> ADP + H+ + Phosphoadenosine phosphosulfate  (cytosol)
   Genes: 1053183.3.4049.peg

60. Thymidine Kinase (ATP:Thymidine), EC 2.7.1.145, 2.7.1.21
   ATP + Thymidine -> ADP + dTMP + H+  (cytosol)
   Genes: (WP_000281088.1 or IE3_RS01205) or WP_000380514.1

61. uridylate kinase (UMP), EC 2.7.4.22
   ATP + UMP -> ADP + UDP  (cytosol)
   Genes: 1053183.3.1756_15.peg or 1053183.3.3717_15.peg

62. Adenylosuccinate Synthase, EC 6.3.4.4
   L-aspartate + GTP + IMP -> N6-(1,2-Dicarboxyethyl)-AMP + GDP + 2 H+ + phosphate  (cytosol)
   Genes: 1053183.3.98.peg

63. ITPcytidine 5-phosphotransferase, EC 2.7.4.14
   Cytidine + ITP(3-) -> CMP + H+ + IDP(3-)  (cytosol)
   Genes: IE3_RS19620 or WP_000361260.1

64. Nucleoside-Diphosphate Kinase (ATP:IDP), EC 2.7.4.6
   ATP + IDP(3-) <-> ADP + ITP(3-)  (cytosol)
   Genes: IE3_RS19530 or WP_000415879.1

65. Deoxyadenosine Kinase, EC 2.7.1.145, 2.7.1.74, 2.7.1.76
   ATP + 2-deoxyadenosine -> ADP + dAMP(2-) + H+  (cytosol)
   Genes: (IE3_RS00305 or IE3_RS00300) and (IE3_RS00300 or WP_000148211.1 or IE3_RS00305)

66. 5-Nucleotidase (dAMP), EC 3.1.3.5, 3.1.3.89
   dAMP(2-) + H2O -> 2-deoxyadenosine + phosphate  (cytosol)
   Genes: IE3_RS27350 or IE3_RS07390 or IE3_RS16810

67. Guanylate Kinase (GMP:ATP), EC 2.7.4.8
   ATP + GMP <-> ADP + GDP  (cytosol)
   Genes: (IE3_RS08560 or WP_033656620.1) or (IE3_RS08560 or WP_033656620.1)

68. GMP Reductase, EC 1.7.1.7
   GMP + 2 H+ + NADPH -> IMP + NADP+ + Ammonium  (cytosol)
   Genes: 1053183.3.110.peg

69. IMP Dehydrogenase, EC 1.1.1.205
   H2O + IMP + NAD+ -> H+ + NADH + Xanthosine 5-phosphate  (cytosol)
   Genes: 1053183.3.5111_19.peg

70. GMP Synthase, EC 6.3.5.2
   ATP + L-glutamine + H2O + Xanthosine 5-phosphate -> AMP + L-glutamate + GMP + 2 H+ + Diphosphate  (cytosol)
   Genes: 1053183.3.68_17.peg

71. 5-Nucleotidase (GMP), EC 3.1.3.5
   GMP + H2O -> Guanosine + phosphate  (cytosol)
   Genes: IE3_RS07390 or IE3_RS27350 or IE3_RS16810

72. Guanosine ribohydrolase, EC 3.2.2.1
   Guanosine + H2O -> Guanine + D-ribose  (cytosol)
   Genes: IE3_RS14010 or IE3_RS15500 or IE3_RS12945 or IE3_RS11855 or WP_000039655.1 or IE3_RS17965 or IE3_RS02310 or IE3_RS27645 or WP_001233426.1 or IE3_RS10255

73. Guanosine Aminohydrolase, EC 3.5.4.15
   Guanosine + H2O + H+ <-> Ammonium + xanthosine  (cytosol)
   Genes: IE3_RS20040 or WP_000803985.1

74. Xanthosine hydrolase, EC 3.2.2.8
   H2O + xanthosine -> D-ribose + Xanthine  (cytosol)
   Genes: IE3_RS17965 or WP_000039655.1 or IE3_RS02310 or WP_001233426.1 or IE3_RS10255 or IE3_RS27645 or IE3_RS14010 or IE3_RS15500 or IE3_RS11855 or IE3_RS12945

75. 5-Nucleotidase (XMP), EC 3.1.3.5
   H2O + Xanthosine 5-phosphate -> phosphate + xanthosine  (cytosol)
   Genes: IE3_RS27350 or IE3_RS07390 or IE3_RS16810

76. 5-Nucleotidase (dGMP), EC 3.1.3.5, 3.1.3.89
   dGMP + H2O -> Deoxyguanosine + phosphate  (cytosol)
   Genes: IE3_RS16810 or IE3_RS07390 or IE3_RS27350

77. ATP:Deoxyguanosine 5-Phosphotransferase, EC 2.7.1.113
   ATP + Deoxyguanosine -> ADP + dGMP + H+  (cytosol)
   Genes: ((IE3_RS00305 or IE3_RS00300) and (IE3_RS00300 or IE3_RS00305 or WP_000148211.1)) or (IE3_RS00305 or WP_000148211.1 or IE3_RS00300)

Genes: WP_033658336.1, IE3_RS14435, IE3_RS28240, WP_001171065.1, IE3_RS12315, WP_000531415.1, 1053183.3.5235_17.peg, IE3_RS26035, WP_001048996.1, IE3_RS21100, WP_000219279.1, WP_000363042.1, IE3_RS05025, IE3_RS07420, WP_000067050.1, WP_000216912.1, 1053183.3.4049.peg, 1053183.3.98.peg, WP_000853605.1, IE3_RS01165, IE3_RS04775, WP_000412335.1, IE3_RS05985, IE3_RS12140, WP_000537077.1, IE3_RS12380, WP_000106066.1, WP_001080576.1, IE3_RS19620, WP_000361260.1, IE3_RS00305, IE3_RS00300, WP_000148211.1, IE3_RS08560, WP_033656620.1, IE3_RS00250, WP_000677222.1, IE3_RS01205, WP_000281088.1, WP_000380514.1, IE3_RS03130, IE3_RS07460, IE3_RS19785, IE3_RS07465, WP_001243088.1, WP_002100098.1, IE3_RS17920, WP_000110707.1, WP_001078440.1, 1053183.3.110.peg, 1053183.3.68_17.peg, IE3_RS14010, IE3_RS15500, IE3_RS12945, IE3_RS11855, WP_000039655.1, IE3_RS17965, IE3_RS02310, IE3_RS27645, WP_001233426.1, IE3_RS10255, 1053183.3.5111_19.peg, WP_001114501.1, IE3_RS19530, WP_000415879.1, 1053183.3.3957_16.peg, IE3_RS27350, IE3_RS07390, IE3_RS16810, WP_000815922.1, IE3_RS20375, IE3_RS20360, IE3_RS10025, WP_000917712.1, 1053183.3.4698_11.peg, 1053183.3.4700_4.peg, 1053183.3.3289_20.peg, 1053183.3.1756_15.peg, 1053183.3.3717_15.peg, IE3_RS20040, WP_000803985.1

Subsystem: Nucleotide interconversion